Pentose phosphate pathway in Enterococcus mundtii
Subsystem of 53346.53 (emmamglass/PATHGENN), a genome-scale metabolic model of Enterococcus mundtii. It holds 22 reactions and 35 genes.
The model file names no subsystems; reactions are grouped by the subsystem or pathway that their identifiers have in BiGG, VMH, KEGG or MetaCyc, so a group may be only a fragment of its pathway.
Identifiers like str:Sterm_3865 are KEGG genes, often of other species, which seem to stand in for this genome's matching genes.

- 2-Keto-3-deoxy-6-phosphogluconate <-> Glyceraldehyde3-phosphate + Pyruvate in the cytosol. 2-Dehydro-3-Deoxy-D-Gluconate-6-Phosphate D-Glyceraldehyde-3-Phosphate-Lyase (EC 4.1.2.-, 4.1.2.14), encoded by str:Sterm_3865 or emu:EMQU_0234.
- D-Xylulose5-phosphate + alpha-D-Ribose 5-phosphate <-> Sedoheptulose7-phosphate + Glyceraldehyde3-phosphate in the cytosol. Transketolase (EC 2.2.1.1), encoded by apv:Apar_0129 or emu:EMQU_2570 or emu:EMQU_2812 or emu:EMQU_2569 or emu:EMQU_1275.
- D-Xylulose5-phosphate + D-Erythrose4-phosphate <-> Glyceraldehyde3-phosphate + 6-O-phosphonato-beta-D-fructofuranose in the cytosol. D-Fructose 6-phosphate:D-glyceraldehyde-3-phosphate glycolaldehyde transferase (EC 2.2.1.1), encoded by apv:Apar_0129 or emu:EMQU_2570 or emu:EMQU_2812 or emu:EMQU_2569 or emu:EMQU_1275.
- deoxyribose-5-phosphate <-> Acetaldehyde + Glyceraldehyde3-phosphate in the cytosol. 2-Deoxy-D-Ribose-5-Phosphate Acetaldehyde-Lyase (D-Glyceraldehyde-3-Phosphate-Forming) (EC 4.1.2.4), encoded by emu:EMQU_0065.
- Glyceraldehyde3-phosphate + Sedoheptulose7-phosphate <-> D-fructose-6-phosphate + D-Erythrose4-phosphate in the cytosol. Transaldolase (EC 2.2.1.2), encoded by emu:EMQU_2814 or cpat:CLPA_c08110.
- D-arabino-6-Phospho-hex-3-ulose <-> 6-O-phosphonato-beta-D-fructofuranose in the cytosol. D-Arabino-Hex-3-Ulose-6-Phosphate Isomerase (EC 5.3.1.27), encoded by mew:MSWAN_0109.
- NADP + beta-D-Glucose <-> Gluconolactone + NADPH + H+ in the cytosol. beta-D-Glucose:NADP+ 1-oxoreductase (EC 1.1.1.119, 1.1.1.47), encoded by emu:EMQU_1669.
- NAD + beta-D-Glucose <-> NADH + H+ + Gluconolactone in the cytosol. beta-D-Glucose:NAD+ 1-oxoreductase (EC 1.1.1.118, 1.1.1.47), encoded by emu:EMQU_1669.
- GLCN + ATP <-> ADP + H+ + 6-Phospho-D-gluconate in the cytosol. Gluconokinase (EC 2.7.1.12), encoded by emu:EMQU_2829 or pstu:UIB01_10980.
- 6-phospho-D-glucono-1-5-lactone + H2O <-> 6-Phospho-D-gluconate + H+ in the cytosol. 6-Phosphogluconolactonase (EC 3.1.1.31), encoded by emu:EMQU_2395.
- NADP + 6-Phospho-D-gluconate <-> NADPH + CO2 + D-Ribulose5-phosphate in the cytosol. Phosphogluconate Dehydrogenase (Decarboxylating) (EC 1.1.1.351, 1.1.1.44), encoded by snu:SPNA45_01674 or emu:EMQU_1009.
- D-Ribulose5-phosphate <-> D-Xylulose5-phosphate in the cytosol. Erythrose-4-Phosphate Epimerase (EC 5.1.3.1), encoded by emu:EMQU_2722 or cml:BN424_1535.
- Phosphate + D-Xylulose5-phosphate -> H2O + Glyceraldehyde3-phosphate + Acetylphosphate in the cytosol. D-Xylulose 5-Phosphate D-Glyceraldehyde-3-Phosphate-Lyase (Adding Phosphate; Acetyl-Phosphate-Forming) (EC 4.1.2.22, 4.1.2.9), encoded by emu:EMQU_1837.
- ribose-5-phosphate <-> D-Ribulose5-phosphate in the cytosol. 5-phosphoribose isomerase (EC 5.3.1.6), encoded by emu:EMQU_0079.
- ATP + 2-keto-3-deoxygluconate <-> 2-Dehydro-3-deoxy-D-galactonate 6-phosphate + ADP + H+ in the cytosol. ATP:2-dehydro-3-deoxy-D-gluconate 6-phosphotransferase (EC 2.7.1.45), encoded by emu:EMQU_2178 or emu:EMQU_0235.
- D-Ribose + ATP <-> ADP + H+ + ribose-5-phosphate in the cytosol. Ribokinase (EC 2.7.1.15), encoded by mbj:KQ51_01759 or ddc:Dd586_3831 or byl:A4V09_09790 or emu:EMQU_2383.
- ribose-5-phosphate + ATP <-> PRPP + AMP + H+ in the cytosol. 5-phosphoribose pyrophosphorylase (EC 2.7.6.1), encoded by emu:EMQU_2738 or emu:EMQU_0583 or mez:Mtc_0056.
- ATP + Glycerate <-> ADP + H+ + 2-Phospho-D-glycerate in the cytosol. ATP:(R)-glycerate 2-phosphotransferase (EC 2.7.1.-, 2.7.1.165, 2.7.1.31), encoded by emu:EMQU_2148.
- Ribose 1-phosphate <-> alpha-D-Ribose 5-phosphate in the cytosol. Phosphoglucomutase (EC 5.4.2.2, 5.4.2.7), encoded by emu:EMQU_0071 or emu:EMQU_1925 or scou:SCORR_v1c07590.
- deoxyribose-1-phosphate <-> deoxyribose-5-phosphate in the cytosol. 2-Deoxy-D-ribose 1-phosphate 1,5-phosphomutase (EC 5.4.2.7), encoded by emu:EMQU_0071.
- deoxyribose-5-phosphate + ADP + H+ <-> Thyminose + ATP in the cytosol. Deoxyribokinase (EC 2.7.1.15), encoded by mbj:KQ51_01759 or ddc:Dd586_3831 or byl:A4V09_09790 or emu:EMQU_2383.
- NADP + beta-D-Glucose 6-phosphate <-> NADPH + H+ + 6-phospho-D-glucono-1-5-lactone in the cytosol. 6-phosphoglucose dehydrogenase (EC 1.1.1.49), encoded by emu:EMQU_0868.